Aminotransferases:Aromatic Pathway and More, A work in progress|Histidine Biosynthesis|Homogentisate pathway of aromatic compound degradation in an organism or community that the file does not name
Subsystem of MEint4252Balanced (celawson87/reverseEcology), a genome-scale metabolic model of an organism or community that the file does not name. It holds 3 reactions and 1 gene.

1. L-Tyrosine:2-oxoglutarate aminotransferase, EC 2.6.1.1, 2.6.1.1, 2.6.1.9, 2.6.1.5, 2.6.1.57, 2.6.1.9
   2-Oxoglutarate + L-Tyrosine <-> L-Glutamate + p-hydroxyphenylpyruvate  (cytoplasm)
   Genes: kb|g.236121.CDS.897 and unknown gene

2. 5-Amino-2-oxopentanoate:2-oxoglutarate aminotransferase, EC 2.6.1.9
   L-histidinol-phosphate + 2-Oxoglutarate <-> L-Glutamate + imidazole acetol-phosphate  (cytoplasm)
   Genes: kb|g.236121.CDS.897 and unknown gene

3. L-Phenylalanine:2-oxoglutarate aminotransferase, EC 2.6.1.1, 2.6.1.1, 2.6.1.9, 2.6.1.5, 2.6.1.57, 2.6.1.58, 2.6.1.9
   2-Oxoglutarate + L-Phenylalanine <-> L-Glutamate + Phenylpyruvate  (cytoplasm)
   Genes: kb|g.236121.CDS.897 and unknown gene